One subsystem of AGORA 1.03 Anaerococcus prevotii DSM 20548, a genome-scale metabolic model of Anaerococcus prevotii DSM 20548: 10 reactions and 9 genes.

1. choline dehydrogenase, EC 1.1.1, 1.1.1.1
   Choline + Nicotinamide adenine dinucleotide → betaine aldehyde + proton + Nicotinamide adenine dinucleotide - reduced  (cytosol)
   Genes: g.2043.peg.616

2. glycine cleavage complex, EC 2.1.2.10
   S-Aminomethyldihydrolipoylprotein + 5,6,7,8-Tetrahydrofolate → Dihydrolipolprotein + 5,10-Methylenetetrahydrofolate + Ammonium  (cytosol)
   Genes: g.2043.peg.57

3. Glycine Hydroxymethyltransferase, Reversible, EC 2.1.2.1
   L-serine + 5,6,7,8-Tetrahydrofolate ⇌ Glycine + Water + 5,10-Methylenetetrahydrofolate  (cytosol)
   Genes: 525919.4.peg.851

4. Threonine Aldolase
   L-threonine ⇌ acetaldehyde + Glycine  (cytosol)
   Genes: 525919.4.peg.1842

5. homoserine dehydrogenase (NADH)
   L-homoserine + Nicotinamide adenine dinucleotide ⇌ L-Aspartate 4-semialdehyde + proton + Nicotinamide adenine dinucleotide - reduced  (cytosol)
   Genes: 525919.4.peg.1153

6. homoserine dehydrogenase (NADPH), EC 1.1.1.3
   L-homoserine + Nicotinamide adenine dinucleotide phosphate ⇌ L-Aspartate 4-semialdehyde + proton + Nicotinamide adenine dinucleotide phosphate - reduced  (cytosol)
   Genes: 525919.4.peg.1153

7. 3-Phospho-D-glycerateNAD+ 2-oxidoreductase
   3-Phospho-D-glycerate + Nicotinamide adenine dinucleotide ⇌ 3-phosphonatooxypyruvate(3-) + proton + Nicotinamide adenine dinucleotide - reduced  (cytosol)
   Genes: 525919.4.peg.1759

8. Phosphoserine Transaminase, EC 2.6.1.52
   3-phosphonatooxypyruvate(3-) + L-glutamate(1-) → 2-Oxoglutarate + O-Phospho-L-serine  (cytosol)

9. Phosphoserine Phosphatase (L-Serine), EC 3.1.3.3
   Water + O-Phospho-L-serine → hydrogenphosphate + L-serine  (cytosol)
   Genes: 525919.4.peg.266 or 525919.4.peg.837

10. L-Threonine Deaminase, EC 4.3.1.19
   L-threonine → 2-Oxobutanoate + Ammonium  (cytosol)
   Genes: 525919.4.peg.1003

Genes: g.2043.peg.616, g.2043.peg.57, 525919.4.peg.851, 525919.4.peg.1153, 525919.4.peg.1759, 525919.4.peg.266, 525919.4.peg.837, 525919.4.peg.1842, 525919.4.peg.1003

Subsystem: Glycine, serine, alanine, and threonine metabolism